Naphthalene degradation - Burkholderia mallei ATCC 23344
KEGG pathway bma00626
Organism: Burkholderia mallei ATCC 23344 (Prokaryotes > Bacteria > Betaproteobacteria > Burkholderia)
The steps and any description are KEGG's general ones. This genome's genes are matched to them by orthology.
Class: Metabolism > Xenobiotics biodegradation and metabolism

[Reactions]
- 1-Hydroxymethylnaphthalene => 1-Naphthaldehyde. 1-Hydroxymethylnaphthalene + NAD+ <=> 1-Naphthaldehyde + NADH + H+ (R06917, EC 1.1.1.1). Catalysed by S-(hydroxymethyl)glutathione dehydrogenase / alcohol dehydrogenase: BMA0324; alcohol dehydrogenase, propanol-preferring: BMAA0132, BMAA0163.
- (2-Naphthyl)methanol => 2-Naphthaldehyde. (2-Naphthyl)methanol + NAD+ <=> 2-Naphthaldehyde + NADH + H+ (R06927, EC 1.1.1.1). Catalysed by S-(hydroxymethyl)glutathione dehydrogenase / alcohol dehydrogenase: BMA0324; alcohol dehydrogenase, propanol-preferring: BMAA0132, BMAA0163.
